Pathway: One carbon pool by folate - Cupriavidus sp. EM10
KEGG pathway cupe00670
Organism: Cupriavidus sp. EM10 (Prokaryotes > Bacteria > Betaproteobacteria > Cupriavidus)
Projected from a reference pathway through KEGG orthologs, so not all of it need apply to this organism.
Only part of this genome's gene assignments is listed here.
Class: Metabolism > Metabolism of cofactors and vitamins

Methionine degradation (module M00035, partly present)
1) L-Methionine => S-Adenosyl-L-methionine. Orthophosphate + Diphosphate + S-Adenosyl-L-methionine <=> ATP + L-Methionine + H2O (R00177, EC 2.5.1.6). Catalysed by S-adenosylmethionine synthetase: metK (KLP38_00895).
2) S-Adenosyl-L-methionine => S-Adenosyl-L-homocysteine. S-Adenosyl-L-methionine + DNA cytosine <=> S-Adenosyl-L-homocysteine + 5-Methylcytosine in DNA (R04858, EC 2.1.1.37). Catalysed by DNA (cytosine-5)-methyltransferase 1: KLP38_28805.
3) S-Adenosyl-L-homocysteine => L-Homocysteine. S-Adenosyl-L-homocysteine + H2O <=> Adenosine + L-Homocysteine (R00192, EC 3.13.2.1). Catalysed by adenosylhomocysteinase: ahcY (KLP38_00965).
4) L-Serine + L-Homocysteine => L-Cystathionine. Reaction R01290.

Further reactions
- 5,10-Methylenetetrahydrofolate <=> 5,10-Methenyltetrahydrofolate. 5,10-Methylenetetrahydrofolate + NADP+ <=> 5,10-Methenyltetrahydrofolate + NADPH (R01220, EC 1.5.1.5). Catalysed by methylenetetrahydrofolate dehydrogenase (NADP+) / methenyltetrahydrofolate cyclohydrolase: folD (KLP38_06380).
- 5,10-Methenyltetrahydrofolate <=> 10-Formyltetrahydrofolate. 5,10-Methenyltetrahydrofolate + H2O <=> 10-Formyltetrahydrofolate + H+ (R01655, EC 3.5.4.9). Catalysed by methylenetetrahydrofolate dehydrogenase (NADP+) / methenyltetrahydrofolate cyclohydrolase: folD.
- Tetrahydrofolate <=> 5,10-Methylenetetrahydrofolate. [Protein]-S8-aminomethyldihydrolipoyllysine + Tetrahydrofolate <=> Dihydrolipoylprotein + 5,10-Methylenetetrahydrofolate + Ammonia (R04125, EC 2.1.2.10). Catalysed by glycine cleavage system T protein (aminomethyltransferase): gcvT (KLP38_16405).
- 5,10-Methylenetetrahydrofolate => 5-Methyltetrahydrofolate. 5-Methyltetrahydrofolate + NAD+ <=> 5,10-Methylenetetrahydrofolate + NADH + H+ (R07168, EC 1.5.1.54). Catalysed by methylenetetrahydrofolate reductase (NADH): metF (KLP38_00975).
- 5,10-Methenyltetrahydrofolate => Folinic acid. Folinic acid <=> 5,10-Methenyltetrahydrofolate + H2O (R02300, EC 2.1.2.10). Catalysed by glycine cleavage system T protein (aminomethyltransferase): gcvT.
- 10-Formyltetrahydrofolate => Tetrahydrofolate. 10-Formyltetrahydrofolate + H2O <=> Formate + Tetrahydrofolate (R00944, EC 3.5.1.10). Catalysed by formyltetrahydrofolate deformylase: purU (KLP38_10865).
- 10-Formyltetrahydrofolate <=> Tetrahydrofolate. 10-Formyltetrahydrofolate + 1-(5'-Phosphoribosyl)-5-amino-4-imidazolecarboxamide <=> Tetrahydrofolate + 1-(5'-Phosphoribosyl)-5-formamido-4-imidazolecarboxamide (R04560, EC 2.1.2.3). Catalysed by phosphoribosylaminoimidazolecarboxamide formyltransferase / IMP cyclohydrolase: purH (KLP38_02200).

Other genes on the map
- gcvP (KLP38_16415): glycine cleavage system P protein (glycine dehydrogenase) [K00281; EC 1.4.4.2]
- gcvH (KLP38_16410): glycine cleavage system H protein [K02437]
